Cardiolipin Biosynthesis CL(a-13:0/a-17:0/a-13:0/i-13:0)[rac] (SMP0366158)

Organism: Homo sapiens
Category: Metabolite Pathway / Metabolic

Summary:
Cardiolipin (CL) is an important component of the inner mitochondrial membrane where it constitutes about 20% of the total lipid composition. It is essential for the optimal function of numerous enzymes that are involved in mitochondrial energy metabolism (Wikipedia). Cardiolipin biosynthesis occurs mainly in the mitochondria, but there also exists an alternative synthesis route for CDP-diacylglycerol that takes place in the endoplasmic reticulum. This second route may supplement this pathway. All membrane-localized enzymes are coloured dark green in the image. First, dihydroxyacetone phosphate (or glycerone phosphate) from glycolysis is used by the cytosolic enzyme glycerol-3-phosphate dehydrogenase [NAD(+)] to synthesize sn-glycerol 3-phosphate. Second, the mitochondrial outer membrane enzyme glycerol-3-phosphate acyltransferase esterifies an acyl-group to the sn-1 position of sn-glycerol 3-phosphate to form 1-acyl-sn-glycerol 3-phosphate (lysophosphatidic acid or LPA). Third, the enzyme 1-acyl-sn-glycerol-3-phosphate acyltransferase converts LPA into phosphatidic acid (PA or 1,2-diacyl-sn-glycerol 3-phosphate) by esterifying an acyl-group to the sn-2 position of the glycerol backbone. PA is then transferred to the inner mitochondrial membrane to continue cardiolipin synthesis. Fourth, magnesium-dependent phosphatidate cytidylyltransferase catalyzes the conversion of PA into CDP-diacylglycerol. Fifth, CDP-diacylglycerol--glycerol-3-phosphate 3-phosphatidyltransferase synthesizes phosphatidylglycerophosphate (PGP). Sixth, phosphatidylglycerophosphatase and protein-tyrosine phosphatase dephosphorylates PGP to form phosphatidylglycerol (PG). Last, cardiolipin synthase catalyzes the synthesis of cardiolipin by transferring a phosphatidyl group from a second CDP-diacylglycerol to PG. It requires a divalent metal cation cofactor.

Proteins:
Glycerol-3-phosphate dehydrogenase [NAD(+)], cytoplasmic (GPD1, P21695); 1-Acyl-sn-glycerol-3-phosphate acyltransferase epsilon (AGPAT5, Q9NUQ2); Phosphatidate cytidylyltransferase 2 (CDS2, O95674); CDP-diacylglycerol--glycerol-3-phosphate 3-phosphatidyltransferase, mitochondrial (PGS1, Q32NB8); Phosphatidylglycerophosphatase and protein-tyrosine phosphatase 1 (PTPMT1, Q8WUK0); Cardiolipin synthase (CRLS1, Q9UJA2); Glycerol-3-phosphate acyltransferase

Genes in the diagram:
GPAM

Metabolites:
Anteisoheptadecanoyl-CoA; Anteisotridecanoyl-CoA; CDP-DG(a-13:0/a-17:0); CDP-DG(a-13:0/i-13:0); Coenzyme A; Cytidine monophosphate; Cytidine triphosphate; Dihydroxyacetone phosphate; Glycerol 3-phosphate; Hydrogen Ion; LysoPA(a-13:0/0:0); NAD; NADH; PA(a-13:0/a-17:0); PG(16:0/16:0); PGP(a-13:0/a-17:0); Phosphate; Pyrophosphate; Water

Reactions among these elements:
1. Dihydroxyacetone phosphate + NADH => Glycerol 3-phosphate + NAD; catalyst: Glycerol-3-phosphate dehydrogenase [NAD(+)], cytoplasmic (GPD1)
2. Anteisotridecanoyl-CoA + Glycerol 3-phosphate => Coenzyme A + LysoPA(a-13:0/0:0); catalyst: Glycerol-3-phosphate acyltransferase (GPAM)
3. LysoPA(a-13:0/0:0) + Anteisoheptadecanoyl-CoA => PA(a-13:0/a-17:0) + Coenzyme A; catalyst: 1-Acyl-sn-glycerol-3-phosphate acyltransferase epsilon (AGPAT5)
4. Cytidine triphosphate + PA(a-13:0/a-17:0) => Pyrophosphate + CDP-DG(a-13:0/a-17:0); catalyst: Phosphatidate cytidylyltransferase 2 (CDS2)
5. CDP-DG(a-13:0/a-17:0) + Glycerol 3-phosphate => PGP(a-13:0/a-17:0) + Cytidine monophosphate; catalyst: CDP-diacylglycerol--glycerol-3-phosphate 3-phosphatidyltransferase, mitochondrial (PGS1)

References:
PMID 16678169, PMID 21173190, PMID 22409430, PMID 18238778, PMID 24549054, PMID 7772607, PMID 14702039, PMID 17974005